One subsystem of iHol (Cecilio8422/iHol_GSMM), a genome-scale metabolic model of an organism or community that the file does not name: 4 reactions.

- prolycopene → all-trans-lycopene in the cytosol. RXN-8042 (EC 5.2.1.-), no gene assigned.
- 9,15,9'-tri-cis-zeta-carotene → 9,9'-di-cis-zeta-carotene in the cytosol. RXN-11354, no gene assigned.
- 7,9,9'-cis-neurosporene → 9'-cis-neurosporene in the cytosol. RXN-11400 (EC 5.2.1.-), no gene assigned.
- 7',9'-cis-lycopene → all-trans-lycopene in the cytosol. RXN-11402 (EC 5.2.1.-), no gene assigned.

Subsystem: trans-lycopene biosynthesis II (oxygenic phototrophs and green sulfur bacteria)